Gut microbiome atlas model msp_0714c: genome-scale metabolic model of Selenomonas bovis (metagenomic species pangenome msp_0714c)
An automatically built model of a metagenomic species pangenome from the Human Gut Microbiome Atlas. It has no gene rules.

The model has 1307 reactions, 1289 metabolites and 0 genes. Metabolites by compartment: cytosol 1143, boundary 145, extracellularC 1.
The model file names no subsystems; reactions are grouped by the subsystem or pathway that their identifiers have in BiGG, VMH, KEGG or MetaCyc, so a group may be only a fragment of its pathway.

Subsystems (reactions, genes):
- Reactions with no subsystem: 357, 0
- Transport: 156, 0
- Exchange and demand reactions: 135, 0
- Purine metabolism: 53, 0
- Pyrimidine metabolism: 40, 0
- Fatty acid biosynthesis: 39, 0
- Porphyrin and chlorophyll metabolism: 34, 0
- Cysteine and methionine metabolism: 29, 0
- Starch and sucrose metabolism: 20, 0
- Glycolysis / Gluconeogenesis: 19, 0
- Galactose metabolism: 19, 0
- Arginine and proline metabolism: 16, 0
- Glycine, serine and threonine metabolism: 16, 0
- Phenylalanine, tyrosine and tryptophan biosynthesis: 16, 0
- Aminoacyl-tRNA biosynthesis: 16, 0
- Alanine, aspartate and glutamate metabolism: 15, 0
- Lysine biosynthesis: 14, 0
- Terpenoid backbone biosynthesis: 14, 0
- Nicotinate and nicotinamide metabolism: 12, 0
- Valine, leucine and isoleucine biosynthesis: 12, 0
- Pantothenate and CoA biosynthesis: 10, 0
- Amino sugar and nucleotide sugar metabolism: 10, 0
- Glycerolipid metabolism: 10, 0
- Lipopolysaccharide biosynthesis: 10, 0
- Folate biosynthesis: 9, 0
- Thiamine metabolism: 9, 0
- Riboflavin metabolism: 8, 0
- Valine, leucine and isoleucine degradation: 8, 0
- One carbon pool by folate: 8, 0
- Pentose phosphate pathway: 8, 0
- Histidine metabolism: 8, 0
- Drug metabolism - other enzymes: 8, 0
- Vitamin B6 metabolism: 7, 0
- Pyruvate metabolism: 7, 0
- Pentose and glucuronate interconversions: 7, 0
- Fructose and mannose metabolism: 7, 0
- Citrate cycle (TCA cycle): 6, 0
- Peptidoglycan biosynthesis: 6, 0
- Selenocompound metabolism: 6, 0
- Biosynthesis of unsaturated fatty acids: 6, 0
- Glyoxylate and dicarboxylate metabolism: 5, 0
- Glycerophospholipid metabolism: 5, 0
- Ubiquinone and other terpenoid-quinone biosynthesis: 4, 0
- Benzoate degradation: 4, 0
- Phenylpropanoid biosynthesis: 4, 0
- Sphingolipid metabolism: 4, 0
- Methane metabolism: 3, 0
- Nitrogen metabolism: 3, 0
- D-Glutamine and D-glutamate metabolism: 3, 0
- Streptomycin biosynthesis: 3, 0
- Propanoate metabolism: 3, 0
- D-Alanine metabolism: 3, 0
- beta-Alanine metabolism: 3, 0
- Glutathione metabolism: 3, 0
- Phenylalanine metabolism: 3, 0
- Butanoate metabolism: 3, 0
- Chloroalkane and chloroalkene degradation: 3, 0
- Carbon fixation in photosynthetic organisms: 2, 0
- Aminobenzoate degradation: 2, 0
- L-idonate degradation: 2, 0
- Cyanoamino acid metabolism: 2, 0
- Tyrosine metabolism: 2, 0
- Biotin metabolism: 2, 0
- Naphthalene degradation: 2, 0
- Fatty Acid Degradation: 2, 0
- superpathway of fatty acid biosynthesis II (plant): 2, 0
- (aminomethyl)phosphonate degradation: 1, 0
- pyruvate fermentation to acetate and lactate I: 1, 0
- superoxide radicals degradation: 1, 0
- superpathway of chorismate metabolism: 1, 0
- Sulfur metabolism: 1, 0
- S-methyl-5-thio-alpha-D-ribose 1-phosphate degradation II: 1, 0
- glycerol degradation V: 1, 0
- Fatty acid elongation: 1, 0
- Synthesis and degradation of ketone bodies: 1, 0
- Steroid degradation: 1, 0
- superpathway of (Kdo)2-lipid A biosynthesis: 1, 0
- succinoglycan biosynthesis: 1, 0
- sedoheptulose bisphosphate bypass: 1, 0
- L-lysine biosynthesis I: 1, 0
- C5-Branched dibasic acid metabolism: 1, 0
- Polyketide sugar unit biosynthesis: 1, 0
- methylglyoxal degradation VI: 1, 0
- Tryptophan metabolism: 1, 0
- Lysine degradation: 1, 0
- superpathway of seleno-compound metabolism: 1, 0
- D-Arginine and D-ornithine metabolism: 1, 0
- enterobacterial common antigen biosynthesis: 1, 0
- lactose degradation II: 1, 0
- poly(ribitol phosphate) wall teichoic acid biosynthesis I (B. subtilis): 1, 0
- Biosynthesis of ansamycins: 1, 0
- Bisphenol degradation: 1, 0
- Metabolism of xenobiotics by cytochrome P450: 1, 0
- long-chain fatty acid activation: 1, 0
- N-Glycan biosynthesis: 1, 0
- Glycosphingolipid biosynthesis - ganglio series: 1, 0
- UREA CYCLE: 1, 0
- vancomycin resistance I: 1, 0
- superpathway of cytosolic glycolysis (plants), pyruvate dehydrogenase and TCA cycle: 1, 0
- superpathway of branched chain amino acid biosynthesis: 1, 0
- pyruvate fermentation to propanoate I: 1, 0
- spermine and spermidine degradation I: 1, 0
- superpathway of phospholipid biosynthesis I (bacteria): 1, 0
- Primary bile acid biosynthesis: 1, 0
- ATP biosynthesis: 1, 0
- L-leucine degradation I: 1, 0

Biomass reaction Biomass_Bacteria: 54.613 H2O + 59.98 ATP + 0.001787 NAD + 4.5e-05 NADH + 0.000335 NADPH + 0.000112 NADP + 0.000168 CoA + 0.01128 NH3 + 0.000223 FAD + 0.000223 Pyridoxal phosphate + 0.000223 S-Adenosyl-L-methionine + 0.000279 Acetyl-CoA + 0.2557 L-Glutamate + 0.000223 Heme + 0.003008 Mn2+ + 0.5953 Glycine + 0.003008 Zn2+ + 0.4991 L-Alanine + 0.2091 GTP + 0.3334 L-Lysine + 0.2342 L-Aspartate + 0.000223 GSH + 0.00376 Sulfate + 0.2874 L-Arginine + 0.1298 CTP + 0.2557 L-Glutamine + 0.2097 L-Serine + 0.000223 TPP + 0.003008 Cu2+ + 0.1493 L-Methionine + 0.1401 UTP + 0.004512 Ca2+ + 0.05523 L-Tryptophan + 0.18 L-Phenylalanine + 0.134 L-Tyrosine + 3.1e-05 Malonyl-CoA + 9.8e-05 Succinyl-CoA + 0.08899 L-Cysteine + 0.000223 Tetrahydrofolate + 0.004512 Cl- + 0.4378 L-Leucine + 0.02481 dATP + 0.03327 Putrescine + 0.0921 L-Histidine + 0.000223 5-10-Methylenetetrahydrofolate + 0.2148 L-Proline + 0.2342 L-Asparagine + 0.003008 Co2+ + 0.4119 L-Valine + 0.2465 L-Threonine + 0.000223 10-Formyltetrahydrofolate + 0.000223 Chorismate + 0.000223 Riboflavin + 0.02561 dGTP + 0.007519 Mg + 0.006744 Spermidine + 0.2823 L-Isoleucine + 0.000223 5-Methyltetrahydrofolate + 0.02561 dCTP + 0.02481 TTP + 0.000223 Siroheme + 5.5e-05 Bactoprenyl diphosphate + 0.006767 Fe2+ + 0.006767 fe3 + 0.001345 two linked disacharide tripeptide murein units (uncrosslinked, middle of chain) + 0.000605 two disacharide linked murein units, tripeptide crosslinked tetrapeptide (A2pm->D-ala) (middle of chain) + 0.005381 two linked disacharide tetrapeptide murein units (uncrosslinked, middle of chain) + 0.005448 two disacharide linked murein units, tetrapeptide corsslinked tetrapeptide (A2pm->D-ala) (middle of chain) + 0.000673 three disacharide linked murein units (tetrapeptide crosslinked tetrapeptide (A2pm->D-ala) & tetrapeptide corsslinked tetrapeptide (A2pm->D-ala)) (middle of chain) => 59.81 ADP + 58.8062 Phosphate + 0.7498 PPi + 59.81 H+ + Biomass